# Streptomycin biosynthesis - Mycobacteroides abscessus subsp. bolletii 50594
KEGG pathway mabb00521
Organism: Mycobacteroides abscessus subsp. bolletii 50594 (Prokaryotes > Bacteria > Actinomycetota > Mycobacteroides)
Derived from the reference map by orthology, which does not show that the pathway is active here.
Class: Metabolism > Biosynthesis of other secondary metabolites

Streptomycin is an aminocyclitol-aminoglycoside antibiotic produced by Streptomyces griseus. Streptomycin consists of aminocyclitol (streptidine), 6-deoxyhexose (streptose), and N-methyl-L-glucosamine moieties, which are formed by independent biosynthetic pathways. All of the moieties are derived from D-glucose. The streptidine moiety is synthesized via myo-inositol, which is then oxidized at C-1 and transaminated to give scyllo-inosamine. After phosphorylation, the compound is transamidinated by arginine. The same procedure is repeated at the C-3 position. The streptose moiety is made from D-glucose via a dTDP-glucose pathway. The exact biosynthetic route for the N-methyl-L-glucosamine moiety is unknown, though the biosynthetic gene cluster have been proposed.

dTDP-L-Rha biosynthesis, Glc-1P => dTDP-L-Rha (module M00793, complete in this genome):
Step 1: D-Glucose 1-phosphate => dTDP-glucose. dTTP + D-Glucose 1-phosphate <=> Diphosphate + dTDP-glucose (R02328, EC 2.7.7.24). Catalysed by glucose-1-phosphate thymidylyltransferase: MASS_4112.
Step 2: dTDP-glucose => dTDP-4-oxo-6-deoxy-D-glucose. dTDP-glucose <=> dTDP-4-oxo-6-deoxy-D-glucose + H2O (R06513, EC 4.2.1.46). Catalysed by dTDP-glucose 4,6-dehydratase: MASS_2448, MASS_3790.
Step 3: dTDP-4-oxo-6-deoxy-D-glucose <=> dTDP-4-dehydro-beta-L-rhamnose (R06514, EC 5.1.3.13). Catalysed by dTDP-4-dehydrorhamnose 3,5-epimerase: MASS_3791.
Step 4: dTDP-4-dehydro-beta-L-rhamnose => dTDP-L-rhamnose. dTDP-L-rhamnose + NADP+ <=> dTDP-4-dehydro-beta-L-rhamnose + NADPH + H+ (R02777, EC 1.1.1.133). Catalysed by dTDP-4-dehydrorhamnose reductase: MASS_3620.

Further reactions:
- D-Glucose 1-phosphate <=> D-Glucose 6-phosphate (R08639, EC 5.4.2.2). Catalysed by phosphoglucomutase: MASS_3479.
- D-Glucose 6-phosphate <=> 1D-myo-Inositol 3-phosphate (R07324, EC 5.5.1.4). Catalysed by myo-inositol-1-phosphate synthase: MASS_4908.
- 1D-myo-Inositol 3-phosphate => myo-Inositol. 1D-myo-Inositol 3-phosphate + H2O <=> myo-Inositol + Orthophosphate (R01187, EC 3.1.3.25). Catalysed by myo-inositol-1(or 4)-monophosphatase: MASS_2612, MASS_2943.

Modules complete in this genome:
- dTDP-L-Rha biosynthesis, Glc-1P => dTDP-L-Rha (M00793)
